Serinicoccus-marinus (paromita98/RECONSTRUCTION-OF-GENOME-SCALE-METABOLIC-MODEL): menaquinol-8 biosynthesis
Organism: Serinicoccus marinus
3 reactions and 1 gene.

1. rxn04674, EC 2.1.1.163
   S-Adenosyl-L-methionine + Demethylphylloquinone -> H+ + S-Adenosyl-homocysteine + Vitamin K1  (cytosol)
   Genes: NZ_CP043808_1_2619404_2618721

2. S-adenosylmethione:2-demthylmenaquinole methyltransferase (menaquinone 8), EC 2.1.1.163
   S-Adenosyl-L-methionine + 2-Demethylmenaquinol 8 -> H+ + S-Adenosyl-homocysteine + Menaquinol 8  (cytosol)
   Genes: NZ_CP043808_1_2619404_2618721

3. RXN-9220, EC 2.1.1.163
   S-Adenosyl-L-methionine + 2-[(2E,6E,10E,14E,18E)-3,7,11,15,19,23-hexamethyltetracosa-2,6,10,14,18,22-hexaen-1-yl]naphthalene-1,4-diol -> H+ + S-Adenosyl-homocysteine + Menaquinol6  (cytosol)
   Genes: NZ_CP043808_1_2619404_2618721